Path2Models BMID000000141875: Caprolactam degradation
Organism: Pseudomonas putida (strain KT2440)
3 reactions and 13 genes.
The model assigns no subsystems; reactions are grouped by the KEGG pathway of their KEGG reaction, so a group may be only a fragment of its pathway. Arrows are two-way because the pipeline did not curate directions.

1. (3S)-3-hydroxyacyl-CoA hydro-lyase (MNXR60329_i), EC 4.2.1.17
   H2O + 2,3-didehydroadipoyl-CoA ⇌ 3-hydroxyadipyl-CoA  (intracellular)
   Genes: PP_1845 or PP_2217 or PP_3284 or PP_4030 or PP_2136

2. (S)-3-hydroxyacyl-CoA:NAD+ oxidoreductase (MNXR60328_i), EC 1.1.1.157, 1.1.1.35
   H(+) + NADH(2-) + 3-oxoadipyl-CoA(5-) ⇌ 3-hydroxyadipyl-CoA + NAD(+)  (intracellular)
   Genes: PP_0302 or PP_3282 or PP_3755 or PP_2136 or MetaCyc_GIXO_2109_MONOMER or MetaCyc_GIXO_3831_MONOMER or MetaCyc_GIXO_2199_MONOMER

3. 6-oxohexanoate:NADP oxidoreductase (MNXR6968_i), EC 1.2.1.4, 1.2.1.63
   H2O + NADP(+) + 6-oxohexanoate ⇌ 2 H(+) + adipate(2-) + NADPH  (intracellular)
   Genes: PP_1256 or PP_2585